GCA_036503815.1 (dienerlab/2026_strain_course): 4-oxopentanoate degradation
Organism: an organism or community that the file does not name
30 reactions and 11 genes.

- CoA + 3-Oxoadipyl-CoA -> Acetyl-CoA + Succinyl-CoA in the cytosol. Succinyl-CoA:acetyl-CoA C-acyltransferase (EC 2.3.1.16, 2.3.1.9), encoded by AP027764_1_1451 or AP027764_1_4415 or AP027764_1_939.
- 2 Acetyl-CoA <-> CoA + Acetoacetyl-CoA in the cytosol. Acetyl-CoA:acetyl-CoA C-acetyltransferase (EC 2.3.1.16, 2.3.1.9), encoded by AP027764_1_1451 or AP027764_1_4415 or AP027764_1_939.
- H+ + NADPH + Acetoacetyl-CoA -> NADP + (R)-3-Hydroxybutanoyl-CoA in the cytosol. (R)-3-Hydroxybutanoyl-CoA:NADP+ oxidoreductase (EC 1.1.1.36), encoded by AP027764_1_1452 or AP027764_1_2734 or AP027764_1_4014 or AP027764_1_4414 or AP027764_1_865.
- 2 H+ + NADPH + Acetoacetyl-CoA -> NADP + 3-Hydroxybutanoyl-CoA in the cytosol. (S)-3-Hydroxybutanoyl-CoA:NADP+ oxidoreductase (EC 1.1.1.36), encoded by AP027764_1_1452 or AP027764_1_2734 or AP027764_1_4014 or AP027764_1_4414 or AP027764_1_865.
- NAD + M_3_Hydroxybutyryl_CoA <-> 2 H+ + NADH + Acetoacetyl-CoA in the cytosol. 3_Hydroxybutyryl_CoA_reductase (EC 1.1.1.36), encoded by AP027764_1_1452 or AP027764_1_2734 or AP027764_1_4014 or AP027764_1_4414 or AP027764_1_865.
- Acetyl-CoA + Propionyl-CoA <-> CoA + 2-Methylacetoacetyl-CoA in the cytosol. acetyl-CoA:propanoyl-CoA 2-C-acetyltransferase (EC 2.3.1.16, 2.3.1.9), encoded by AP027764_1_1451 or AP027764_1_4415 or AP027764_1_939.
- Acetyl-CoA + Butyryl-CoA <-> CoA + 3-Oxohexanoyl-CoA in the cytosol. butanoyl-CoA:acetyl-CoA C-butanoyltransferase (EC 2.3.1.16, 2.3.1.9), encoded by AP027764_1_1451 or AP027764_1_4415 or AP027764_1_939.
- H+ + NADPH + 3-Oxohexanoyl-CoA <-> NADP + (R)-Hydroxyhexanoyl-CoA in the cytosol. (3R)-3-Hydroxyacyl-CoA:NADP+ oxidoreductase (EC 1.1.1.36), encoded by AP027764_1_1452 or AP027764_1_2734 or AP027764_1_4014 or AP027764_1_4414 or AP027764_1_865.
- Acetyl-CoA + Octanoyl-CoA <-> CoA + 3-Oxodecanoyl-CoA in the cytosol. Octanoyl-CoA:acetyl-CoA C-acyltransferase (EC 2.3.1.16, 2.3.1.9), encoded by AP027764_1_1451 or AP027764_1_4415 or AP027764_1_939.
- H+ + NADPH + 3-Oxodecanoyl-CoA <-> NADP + (R)-Hydroxydecanoyl-CoA in the cytosol. (3R)-3-Hydroxyacyl-CoA:NADP+ oxidoreductase (EC 1.1.1.36), encoded by AP027764_1_1452 or AP027764_1_2734 or AP027764_1_4014 or AP027764_1_4414 or AP027764_1_865.
- Acetyl-CoA + Myristoyl-CoA <-> CoA + 3-Oxopalmitoyl-CoA in the cytosol. myristoyl-CoA:acetylCoA C-myristoyltransferase (EC 2.3.1.16, 2.3.1.9), encoded by AP027764_1_1451 or AP027764_1_4415 or AP027764_1_939.
- Acetyl-CoA + Decanoyl-CoA <-> CoA + 3-Oxododecanoyl-CoA in the cytosol. Decanoyl-CoA:acetyl-CoA C-acyltransferase (EC 2.3.1.16, 2.3.1.9), encoded by AP027764_1_1451 or AP027764_1_4415 or AP027764_1_939.
- H+ + NADPH + 3-Oxododecanoyl-CoA <-> NADP + (R)-3-Hydroxydodecanoyl-CoA in the cytosol. (R)-Hydroxyacyl-CoA:NADP oxidoreductase (EC 1.1.1.36), encoded by AP027764_1_1452 or AP027764_1_2734 or AP027764_1_4014 or AP027764_1_4414 or AP027764_1_865.
- Acetyl-CoA + Hexanoyl-CoA <-> CoA + 3-Oxooctanoyl-CoA in the cytosol. Hexanoyl-CoA:acetyl-CoA C-acyltransferase (EC 2.3.1.16, 2.3.1.9), encoded by AP027764_1_1451 or AP027764_1_4415 or AP027764_1_939.
- H+ + NADPH + 3-Oxooctanoyl-CoA <-> NADP + (R)-Hydroxyoctanoyl-CoA in the cytosol. (3R)-3-Hydroxyacyl-CoA:NADP+ oxidoreductase (EC 1.1.1.36), encoded by AP027764_1_1452 or AP027764_1_2734 or AP027764_1_4014 or AP027764_1_4414 or AP027764_1_865.
- CoA + Benzoyl acetyl-CoA <-> H+ + Acetyl-CoA + Benzoyl-CoA in the cytosol. rxn03796 (EC 2.3.1.16, 2.3.1.9), encoded by AP027764_1_1451 or AP027764_1_4415 or AP027764_1_939.
- Acetyl-CoA + Acyl-CoA <-> CoA + 3-Oxoacyl-CoA in the cytosol. Acyl-CoA:acetyl-CoA C-acyltransferase (EC 2.3.1.16, 2.3.1.9), encoded by AP027764_1_1451 or AP027764_1_4415 or AP027764_1_939.
- NADP + (R)-3-Hydroxyacyl-CoA <-> H+ + NADPH + 3-Oxoacyl-CoA in the cytosol. (3R)-3-Hydroxyacyl-CoA:NADP+ oxidoreductase (EC 1.1.1.36), encoded by AP027764_1_1452 or AP027764_1_4414.
- Acetyl-CoA + Lauroyl-CoA <-> CoA + 3-Oxotetradecanoyl-CoA in the cytosol. Lauroyl-CoA:acetyl-CoA C-acyltransferase (EC 2.3.1.16, 2.3.1.9), encoded by AP027764_1_1451 or AP027764_1_4415 or AP027764_1_939.
- H+ + NADPH + 3-Oxotetradecanoyl-CoA <-> NADP + (R)-3-hydroxytetradecanoyl-coa in the cytosol. (3R)-3-Hydroxyacyl-CoA:NADP+ oxidoreductase (EC 1.1.1.36), encoded by AP027764_1_1452 or AP027764_1_2734 or AP027764_1_4014 or AP027764_1_4414 or AP027764_1_865.
- Acetyl-CoA + OPC6-CoA <-> CoA + 3-Oxo-OPC8-CoA in the cytosol. rxn07681 (EC 2.3.1.16, 2.3.1.9), encoded by AP027764_1_1451 or AP027764_1_4415 or AP027764_1_939.
- Acetyl-CoA + OPC4-CoA <-> CoA + 3-Oxo-OPC6-CoA in the cytosol. rxn07685 (EC 2.3.1.16, 2.3.1.9), encoded by AP027764_1_1451 or AP027764_1_4415 or AP027764_1_939.
- Acetyl-CoA + (+)-7-Isojasmonic acid CoA <-> CoA + 3-Oxo-OPC4-CoA in the cytosol. rxn07689 (EC 2.3.1.16, 2.3.1.9), encoded by AP027764_1_1451 or AP027764_1_4415 or AP027764_1_939.
- Acetyl-CoA + (4Z,7Z,10Z,13Z,16Z,19Z)-Docosahexaenoyl-CoA <-> CoA + (6Z,9Z,12Z,15Z,18Z,21Z)-3-Oxotetracosahexa-6,9,12,15,18,21-enoyl-CoA in the cytosol. rxn07727 (EC 2.3.1.16, 2.3.1.9), encoded by AP027764_1_1451 or AP027764_1_4415 or AP027764_1_939.
- Acetyl-CoA + (4Z,7Z,10Z,13Z,16Z)-Docosapentaenoyl-CoA <-> CoA + (6Z,9Z,12Z,15Z,18Z)-3-Oxotetracosapenta-6,9,12,15,18-enoyl-CoA in the cytosol. rxn07743 (EC 2.3.1.16, 2.3.1.9), encoded by AP027764_1_1451 or AP027764_1_4415 or AP027764_1_939.
- CoA + 7-Methyl-3-oxo-6-octenoyl-CoA <-> Acetyl-CoA + 5-Methylhex-4-enoyl-CoA in the cytosol. 7-methyl-3-oxo-6-octenoyl-CoA:acetyl-CoA C-acyltransferase (EC 2.3.1.16, 2.3.1.9), encoded by AP027764_1_1451 or AP027764_1_4415 or AP027764_1_939.
- CoA + 5-Methyl-3-oxo-4-hexenoyl-CoA <-> H+ + Acetyl-CoA + Dimethylacryloyl-CoA in the cytosol. 3-methylcrotonyl-CoA:acetyl-CoA C-acyltransferase (EC 2.3.1.16, 2.3.1.9), encoded by AP027764_1_1451 or AP027764_1_4415 or AP027764_1_939.
- ATP + CoA + Butyrate -> PPi + H+ + AMP + Butyryl-CoA in the cytosol. Butanoate:CoA ligase (AMP-forming) (EC 6.2.1.2, 6.2.1.3), encoded by AP027764_1_2073 or AP027764_1_2174 or AP027764_1_3781.
- CoA + 3alpha,7alpha-Dihydroxy-5beta-24-oxocholestanoyl-CoA -> Propionyl-CoA + Chenodeoxyglycocholoyl-CoA in the cytosol. acetyl-CoA C-acyltransferase, putative / 3-ketoacyl-CoA thiolase, putative (EC 2.3.1.16, 2.3.1.9), encoded by AP027764_1_1451 or AP027764_1_4415 or AP027764_1_939.
- CoA + 3-Oxostearoyl-CoA -> H+ + Acetyl-CoA + Palmitoyl-CoA in the cytosol. 3-ketoacyl-CoA thiolase (EC 2.3.1.16, 2.3.1.9), encoded by AP027764_1_1451 or AP027764_1_4415 or AP027764_1_939.